KBase model GCF_000013885.1: Exchange and demand reactions
Organism: Nitrobacter hamburgensis X14
35 reactions.

Boundary reactions, extracellular space, leaves the system: CO2; Vitamin B12r; L-Isoleucine; Hg2+; L-Leucine; Spermidine; H2S2O3; L-Valine; Cd2+; Cbl; PPi; Putrescine; Pb; Vitamin B12.

Boundary reactions, extracellular space, both ways: Fe2+; Co2+; Zn2+; Mg; Mn2+; Cl-; fe3; D-Glucose; NH3; Na+; Phosphate; Ca2+; K+; O2; H+; H2O; Cu2+; Sulfate.

Boundary reactions, cytosol, leaves the system: glycogen(n-1); S-Adenosyl-4-methylthio-2-oxobutanoate; Biomass.